# Cardiolipin Biosynthesis CL(i-14:0/a-15:0/i-15:0/a-15:0) (SMP0061319, PW062270)

Organism: Homo sapiens
Category: Disease

## Summary
Cardiolipin (CL) is an important component of the inner mitochondrial membrane where it constitutes about 20% of the total lipid composition. It is essential for the optimal function of numerous enzymes that are involved in mitochondrial energy metabolism. (Wikipedia) Cardiolipin biosynthesis occurs mainly in the mitochondria, but there also exists an alternative synthesis route for CDP-diacylglycerol that takes place in the endoplasmic reticulum. This second route may supplement this pathway. All membrane-localized enzymes are coloured dark green in the image. First, dihydroxyacetone phosphate (or glycerone phosphate) from glycolysis is used by the cytosolic enzyme glycerol-3-phosphate dehydrogenase [NAD(+)] to synthesize sn-glycerol 3-phosphate. Second, the mitochondrial outer membrane enzyme glycerol-3-phosphate acyltransferase esterifies an acyl-group to the sn-1 position of sn-glycerol 3-phosphate to form 1-acyl-sn-glycerol 3-phosphate (lysophosphatidic acid or LPA). Third, the enzyme 1-acyl-sn-glycerol-3-phosphate acyltransferase converts LPA into phosphatidic acid (PA or 1,2-diacyl-sn-glycerol 3-phosphate) by esterifying an acyl-group to the sn-2 position of the glycerol backbone. PA is then transferred to the inner mitochondrial membrane to continue cardiolipin synthesis. Fourth, magnesium-dependent phosphatidate cytidylyltransferase catalyzes the conversion of PA into CDP-diacylglycerol. Fifth, CDP-diacylglycerol--glycerol-3-phosphate 3-phosphatidyltransferase synthesizes phosphatidylglycerophosphate (PGP). Sixth, phosphatidylglycerophosphatase and protein-tyrosine phosphatase dephosphorylates PGP to form phosphatidylglycerol (PG). Last, cardiolipin synthase catalyzes the synthesis of cardiolipin by transferring a phosphatidyl group from a second CDP-diacylglycerol to PG. It requires a divalent metal cation cofactor. Newly synthesized cardiolipins undergo remodeling, a process carried out by the enzyme tafazzin. A mutated tafazzin gene disrupts this post-synthetic remodeling and causes Barth syndrome (BTHS), an X-linked human disease (PMID: 16973164). BTHS patients seem to lack acyl specificity and consequently, many potential cardiolipin species can exist (PMID: 16226238).

## Reactions
1. NADH + Dihydroxyacetone phosphate + Hydrogen Ion => NAD + Glycerol 3-phosphate; catalysed by Glycerol-3-phosphate dehydrogenase [NAD(+)], cytoplasmic (GPD1)
2. Isotetradecanoyl-CoA + Glycerol 3-phosphate => Coenzyme A + LPA(i-14:0/0:0); catalysed by Glycerol-3-phosphate acyltransferase 1, mitochondrial (GPAM)
3. LPA(i-14:0/0:0) + Anteisopentadecanoyl-CoA => Coenzyme A + PA(i-14:0/a-15:0); catalysed by 1-acyl-sn-glycerol-3-phosphate acyltransferase epsilon (AGPAT5)
4. Cytidine triphosphate + PA(i-14:0/a-15:0) => CDP-DG(i-14:0/a-15:0) + Pyrophosphate; catalysed by Phosphatidate cytidylyltransferase 2 (CDS2); EC 2.7.7.41
5. CDP-DG(i-14:0/a-15:0) + Glycerol 3-phosphate => Cytidine monophosphate + PGP(i-14:0/a-15:0); catalysed by CDP-diacylglycerol--glycerol-3-phosphate 3-phosphatidyltransferase, mitochondrial (PGS1); EC 2.7.8.5
6. Water + PGP(i-14:0/a-15:0) => PG(i-14:0/a-15:0) + Phosphate; catalysed by Phosphatidylglycerophosphatase and protein-tyrosine phosphatase 1 (PTPMT1)
7. CDP-DG(i-15:0/a-15:0) + PG(i-14:0/a-15:0) => Cytidine monophosphate + CL(i-14:0/a-15:0/i-15:0/a-15:0); catalysed by Cardiolipin synthase (CRLS1)

## Linked pathways
Glycolysis via Dihydroxyacetone phosphate

## Proteins
Phosphatidate cytidylyltransferase 2 (CDS2, O95674); Cardiolipin synthase (CRLS1, Q9UJA2); CDP-diacylglycerol--glycerol-3-phosphate 3-phosphatidyltransferase, mitochondrial (PGS1, Q32NB8); Glycerol-3-phosphate acyltransferase 1, mitochondrial (GPAM, Q9HCL2); Glycerol-3-phosphate dehydrogenase [NAD(+)], cytoplasmic (GPD1, P21695); Phosphatidylglycerophosphatase and protein-tyrosine phosphatase 1 (PTPMT1, Q8WUK0); 1-acyl-sn-glycerol-3-phosphate acyltransferase epsilon (AGPAT5, Q9NUQ2)

## Metabolites
Anteisopentadecanoyl-CoA; CDP-DG(i-14:0/a-15:0); CDP-DG(i-15:0/a-15:0); CL(i-14:0/a-15:0/i-15:0/a-15:0); Coenzyme A; Cytidine monophosphate; Cytidine triphosphate; Dihydroxyacetone phosphate; Glycerol 3-phosphate; Hydrogen Ion; Isotetradecanoyl-CoA; LPA(i-14:0/0:0); NAD; NADH; PA(i-14:0/a-15:0); PG(i-14:0/a-15:0); PGP(i-14:0/a-15:0); Phosphate; Pyrophosphate; Water

## References
PMID 16678169, PMID 21173190, PMID 22409430, PMID 18238778, PMID 16460752, PMID 24549054, PMID 7772607, PMID 14702039, PMID 17974005